A KEGG organism pathway
Organism: Corynebacterium vitaeruminis (Prokaryotes > Bacteria > Actinomycetota > Corynebacterium) (part 1 of 6)
Projected from a reference pathway through KEGG orthologs, so not all of it need apply to this organism.

Reaction sequence 1
Step 1: Acetyl-[acyl-carrier protein] + Malonyl-[acyl-carrier protein] <=> Acetoacetyl-[acp]. Acetyl-[acyl-carrier protein] + Malonyl-[acyl-carrier protein] <=> Acetoacetyl-[acp] + CO2 + Acyl-carrier protein (R04355, EC 2.3.1.-). Catalysed by fatty acid synthase, bacteria type: B843_03170, B843_10505.
Step 2: Acetoacetyl-[acp] <=> (3R)-3-Hydroxybutanoyl-[acyl-carrier protein]. (3R)-3-Hydroxybutanoyl-[acyl-carrier protein] + NADP+ <=> Acetoacetyl-[acp] + NADPH + H+ (R04533, EC 1.1.1.100, 2.3.1.-). Catalysed by 3-oxoacyl-[acyl-carrier protein] reductase: fabG (B843_03880); fatty acid synthase, bacteria type: B843_03170, B843_10505.
Step 3: (3R)-3-Hydroxybutanoyl-[acyl-carrier protein] <=> But-2-enoyl-[acyl-carrier protein]. (3R)-3-Hydroxybutanoyl-[acyl-carrier protein] <=> But-2-enoyl-[acyl-carrier protein] + H2O (R04428, EC 2.3.1.-). Catalysed by fatty acid synthase, bacteria type: B843_03170, B843_10505.
Step 4: But-2-enoyl-[acyl-carrier protein] <=> Butyryl-[acp]. Butyryl-[acp] + NAD+ <=> But-2-enoyl-[acyl-carrier protein] + NADH + H+ (R04429, EC 2.3.1.-). Catalysed by fatty acid synthase, bacteria type: B843_03170, B843_10505.
Step 5: Butyryl-[acp] + Malonyl-[acyl-carrier protein] <=> 3-Oxohexanoyl-[acp]. Butyryl-[acp] + Malonyl-[acyl-carrier protein] <=> 3-Oxohexanoyl-[acp] + CO2 + Acyl-carrier protein (R04952, EC 2.3.1.-). Catalysed by fatty acid synthase, bacteria type: B843_03170, B843_10505.
Step 6: 3-Oxohexanoyl-[acp] <=> (3R)-3-Hydroxyhexanoyl-[acyl-carrier protein]. (3R)-3-Hydroxyhexanoyl-[acyl-carrier protein] + NADP+ <=> 3-Oxohexanoyl-[acp] + NADPH + H+ (R04953, EC 1.1.1.100, 2.3.1.-). Catalysed by 3-oxoacyl-[acyl-carrier protein] reductase: fabG; fatty acid synthase, bacteria type: B843_03170, B843_10505.
Step 7: (3R)-3-Hydroxyhexanoyl-[acyl-carrier protein] <=> trans-Hex-2-enoyl-[acp]. (3R)-3-Hydroxyhexanoyl-[acyl-carrier protein] <=> trans-Hex-2-enoyl-[acp] + H2O (R04954, EC 2.3.1.-). Catalysed by fatty acid synthase, bacteria type: B843_03170, B843_10505.
Step 8: trans-Hex-2-enoyl-[acp] <=> Hexanoyl-[acp]. Hexanoyl-[acp] + NAD+ <=> trans-Hex-2-enoyl-[acp] + NADH + H+ (R04955, EC 2.3.1.-). Catalysed by fatty acid synthase, bacteria type: B843_03170, B843_10505.
Step 9: Hexanoyl-[acp] + Malonyl-[acyl-carrier protein] <=> 3-Oxooctanoyl-[acp]. Hexanoyl-[acp] + Malonyl-[acyl-carrier protein] <=> 3-Oxooctanoyl-[acp] + CO2 + Acyl-carrier protein (R04957, EC 2.3.1.-). Catalysed by fatty acid synthase, bacteria type: B843_03170, B843_10505.
Step 10: 3-Oxooctanoyl-[acp] <=> (3R)-3-Hydroxyoctanoyl-[acyl-carrier protein]. (3R)-3-Hydroxyoctanoyl-[acyl-carrier protein] + NADP+ <=> 3-Oxooctanoyl-[acp] + NADPH + H+ (R04536, EC 1.1.1.100, 2.3.1.-). Catalysed by 3-oxoacyl-[acyl-carrier protein] reductase: fabG; fatty acid synthase, bacteria type: B843_03170, B843_10505.
Step 11: (3R)-3-Hydroxyoctanoyl-[acyl-carrier protein] <=> trans-Oct-2-enoyl-[acp]. (3R)-3-Hydroxyoctanoyl-[acyl-carrier protein] <=> trans-Oct-2-enoyl-[acp] + H2O (R04537, EC 2.3.1.-). Catalysed by fatty acid synthase, bacteria type: B843_03170, B843_10505.
Step 12: trans-Oct-2-enoyl-[acp] <=> Octanoyl-[acp]. Octanoyl-[acp] + NAD+ <=> trans-Oct-2-enoyl-[acp] + NADH + H+ (R04958, EC 2.3.1.-). Catalysed by fatty acid synthase, bacteria type: B843_03170, B843_10505.
Step 13: Octanoyl-[acp] + Malonyl-[acyl-carrier protein] <=> 3-Oxodecanoyl-[acp]. Octanoyl-[acp] + Malonyl-[acyl-carrier protein] <=> 3-Oxodecanoyl-[acp] + CO2 + Acyl-carrier protein (R04960, EC 2.3.1.-). Catalysed by fatty acid synthase, bacteria type: B843_03170, B843_10505.
Step 14: 3-Oxodecanoyl-[acp] <=> (3R)-3-Hydroxydecanoyl-[acyl-carrier protein]. (3R)-3-Hydroxydecanoyl-[acyl-carrier protein] + NADP+ <=> 3-Oxodecanoyl-[acp] + NADPH (R04534, EC 1.1.1.100, 2.3.1.-). Catalysed by 3-oxoacyl-[acyl-carrier protein] reductase: fabG; fatty acid synthase, bacteria type: B843_03170, B843_10505.
Step 15: (3R)-3-Hydroxydecanoyl-[acyl-carrier protein] <=> trans-Dec-2-enoyl-[acp]. (3R)-3-Hydroxydecanoyl-[acyl-carrier protein] <=> trans-Dec-2-enoyl-[acp] + H2O (R04535, EC 2.3.1.-). Catalysed by fatty acid synthase, bacteria type: B843_03170, B843_10505.
Step 16: trans-Dec-2-enoyl-[acp] <=> Decanoyl-[acp]. Decanoyl-[acp] + NAD+ <=> trans-Dec-2-enoyl-[acp] + NADH + H+ (R04961, EC 2.3.1.-). Catalysed by fatty acid synthase, bacteria type: B843_03170, B843_10505.
Step 17: Decanoyl-[acp] + Malonyl-[acyl-carrier protein] <=> 3-Oxododecanoyl-[acp]. Decanoyl-[acp] + Malonyl-[acyl-carrier protein] <=> 3-Oxododecanoyl-[acp] + CO2 + Acyl-carrier protein (R04963, EC 2.3.1.-). Catalysed by fatty acid synthase, bacteria type: B843_03170, B843_10505.
Step 18: 3-Oxododecanoyl-[acp] <=> (3R)-3-Hydroxydodecanoyl-[acyl-carrier protein]. (3R)-3-Hydroxydodecanoyl-[acyl-carrier protein] + NADP+ <=> 3-Oxododecanoyl-[acp] + NADPH + H+ (R04964, EC 1.1.1.100, 2.3.1.-). Catalysed by 3-oxoacyl-[acyl-carrier protein] reductase: fabG; fatty acid synthase, bacteria type: B843_03170, B843_10505.
Step 19: (3R)-3-Hydroxydodecanoyl-[acyl-carrier protein] <=> trans-Dodec-2-enoyl-[acp]. (3R)-3-Hydroxydodecanoyl-[acyl-carrier protein] <=> trans-Dodec-2-enoyl-[acp] + H2O (R04965, EC 2.3.1.-). Catalysed by fatty acid synthase, bacteria type: B843_03170, B843_10505.
Step 20: trans-Dodec-2-enoyl-[acp] <=> Dodecanoyl-[acyl-carrier protein]. Dodecanoyl-[acyl-carrier protein] + NAD+ <=> trans-Dodec-2-enoyl-[acp] + NADH + H+ (R04724, EC 2.3.1.-). Catalysed by fatty acid synthase, bacteria type: B843_03170, B843_10505.
Step 21: Dodecanoyl-[acyl-carrier protein] + Malonyl-[acyl-carrier protein] <=> 3-Oxotetradecanoyl-[acp]. Dodecanoyl-[acyl-carrier protein] + Malonyl-[acyl-carrier protein] <=> 3-Oxotetradecanoyl-[acp] + CO2 + Acyl-carrier protein (R04726, EC 2.3.1.-). Catalysed by fatty acid synthase, bacteria type: B843_03170, B843_10505.
Step 22: 3-Oxotetradecanoyl-[acp] <=> (3R)-3-Hydroxytetradecanoyl-[acyl-carrier protein]. (3R)-3-Hydroxytetradecanoyl-[acyl-carrier protein] + NADP+ <=> 3-Oxotetradecanoyl-[acp] + NADPH + H+ (R04566, EC 1.1.1.100, 2.3.1.-). Catalysed by 3-oxoacyl-[acyl-carrier protein] reductase: fabG; fatty acid synthase, bacteria type: B843_03170, B843_10505.
Step 23: (3R)-3-Hydroxytetradecanoyl-[acyl-carrier protein] <=> trans-Tetradec-2-enoyl-[acp]. (3R)-3-Hydroxytetradecanoyl-[acyl-carrier protein] <=> trans-Tetradec-2-enoyl-[acp] + H2O (R04568, EC 2.3.1.-). Catalysed by fatty acid synthase, bacteria type: B843_03170, B843_10505.
Step 24: trans-Tetradec-2-enoyl-[acp] <=> Tetradecanoyl-[acp]. Tetradecanoyl-[acp] + NAD+ <=> trans-Tetradec-2-enoyl-[acp] + NADH + H+ (R04966, EC 2.3.1.-). Catalysed by fatty acid synthase, bacteria type: B843_03170, B843_10505.
Step 25: Tetradecanoyl-[acp] + Malonyl-[acyl-carrier protein] <=> 3-Oxohexadecanoyl-[acp]. Tetradecanoyl-[acp] + Malonyl-[acyl-carrier protein] <=> 3-Oxohexadecanoyl-[acp] + CO2 + Acyl-carrier protein (R04968, EC 2.3.1.-). Catalysed by fatty acid synthase, bacteria type: B843_03170, B843_10505.
Step 26: 3-Oxohexadecanoyl-[acp] <=> (3R)-3-Hydroxypalmitoyl-[acyl-carrier protein]. (3R)-3-Hydroxypalmitoyl-[acyl-carrier protein] + NADP+ <=> 3-Oxohexadecanoyl-[acp] + NADPH + H+ (R04543, EC 1.1.1.100, 2.3.1.-). Catalysed by 3-oxoacyl-[acyl-carrier protein] reductase: fabG; fatty acid synthase, bacteria type: B843_03170, B843_10505.
Step 27: (3R)-3-Hydroxypalmitoyl-[acyl-carrier protein] <=> trans-Hexadec-2-enoyl-[acp]. (3R)-3-Hydroxypalmitoyl-[acyl-carrier protein] <=> trans-Hexadec-2-enoyl-[acp] + H2O (R04544, EC 2.3.1.-). Catalysed by fatty acid synthase, bacteria type: B843_03170, B843_10505.
Step 28: trans-Hexadec-2-enoyl-[acp] <=> Hexadecanoyl-[acp]. Hexadecanoyl-[acp] + NAD+ <=> trans-Hexadec-2-enoyl-[acp] + NADH + H+ (R04969, EC 2.3.1.-). Catalysed by fatty acid synthase, bacteria type: B843_03170, B843_10505.

Reaction sequence 2
Step 1: Acetyl-CoA + Oxaloacetate <=> Citrate. Citrate + CoA <=> Acetyl-CoA + H2O + Oxaloacetate (R00351, EC 2.3.3.1, 2.3.3.5). Catalysed by citrate synthase: gltA (B843_04175); 2-methylcitrate synthase: B843_05645.
Step 2: Citrate <=> Isocitrate. Citrate <=> cis-Aconitate + H2O (R01325, EC 4.2.1.3). Catalysed by aconitate hydratase: B843_07240. Then: Isocitrate <=> cis-Aconitate + H2O (R01900, EC 4.2.1.3). Catalysed by aconitate hydratase: B843_07240. Alternatively: Citrate <=> Isocitrate (R01324, EC 4.2.1.3). Catalysed by aconitate hydratase: B843_07240.
Step 3: Isocitrate <=> 2-Oxoglutarate. Isocitrate + NADP+ <=> Oxalosuccinate + NADPH + H+ (R01899, EC 1.1.1.42). Catalysed by isocitrate dehydrogenase: B843_02805. Then: Oxalosuccinate <=> 2-Oxoglutarate + CO2 (R00268, EC 1.1.1.42). Catalysed by isocitrate dehydrogenase: B843_02805. Alternatively: Isocitrate + NADP+ <=> 2-Oxoglutarate + CO2 + NADPH + H+ (R00267, EC 1.1.1.42). Catalysed by isocitrate dehydrogenase: B843_02805.
Step 4: 2-Oxoglutarate + Enzyme N6-(lipoyl)lysine => [Dihydrolipoyllysine-residue succinyltransferase] S-succinyldihydrolipoyllysine. 2-Oxoglutarate + Thiamin diphosphate <=> 3-Carboxy-1-hydroxypropyl-ThPP + CO2 (R00621, EC 1.2.4.2). Catalysed by multifunctional 2-oxoglutarate metabolism enzyme: kgd (B843_05430). Then: 3-Carboxy-1-hydroxypropyl-ThPP + Enzyme N6-(lipoyl)lysine <=> [Dihydrolipoyllysine-residue succinyltransferase] S-succinyldihydrolipoyllysine + Thiamin diphosphate (R03316, EC 1.2.4.2). Catalysed by multifunctional 2-oxoglutarate metabolism enzyme: kgd. Alternatively: 2-Oxoglutarate + Enzyme N6-(lipoyl)lysine <=> [Dihydrolipoyllysine-residue succinyltransferase] S-succinyldihydrolipoyllysine + CO2 (R01700, EC 1.2.4.2). Catalysed by multifunctional 2-oxoglutarate metabolism enzyme: kgd.
Step 5: [Dihydrolipoyllysine-residue succinyltransferase] S-succinyldihydrolipoyllysine => Succinyl-CoA + Enzyme N6-(dihydrolipoyl)lysine. Succinyl-CoA + Enzyme N6-(dihydrolipoyl)lysine <=> CoA + [Dihydrolipoyllysine-residue succinyltransferase] S-succinyldihydrolipoyllysine (R02570, EC 2.3.1.61). Catalysed by multifunctional 2-oxoglutarate metabolism enzyme: kgd.
Step 6: Enzyme N6-(dihydrolipoyl)lysine <=> Enzyme N6-(lipoyl)lysine. Enzyme N6-(dihydrolipoyl)lysine + NAD+ <=> Enzyme N6-(lipoyl)lysine + NADH + H+ (R07618, EC 1.8.1.4). Catalysed by dihydrolipoyl dehydrogenase: B843_01730.
Step 7: Succinyl-CoA <=> Succinate. Succinyl-CoA + Acetate <=> Acetyl-CoA + Succinate (R10343, EC 2.8.3.18). Catalysed by succinyl-CoA:acetate CoA-transferase: B843_10765.
Step 8: Succinate <=> Fumarate. Quinone + Succinate <=> Hydroquinone + Fumarate (R02164, EC 1.3.5.1). Catalysed by succinate dehydrogenase flavoprotein subunit: sdhA (B843_01750); succinate dehydrogenase iron-sulfur subunit: B843_01755; succinate dehydrogenase cytochrome b subunit: B843_01745.
Step 9: Fumarate <=> (S)-Malate. (S)-Malate <=> Fumarate + H2O (R01082, EC 4.2.1.2). Catalysed by fumarate hydratase, class II: fumC (B843_05070).
Step 10: (S)-Malate <=> Oxaloacetate. (S)-Malate + NAD+ <=> Oxaloacetate + NADH + H+ (R00342, EC 1.1.1.37). Catalysed by malate dehydrogenase: B843_09935. Alternatively: (S)-Malate + Quinone <=> Oxaloacetate + Hydroquinone (R00361, EC 1.1.5.4). Catalysed by malate dehydrogenase (quinone): B843_08325.

Reaction sequence 3 (genes listed for only part of it)
Step 1: GTP <=> Formamidopyrimidine nucleoside triphosphate. GTP + H2O <=> Formamidopyrimidine nucleoside triphosphate (R00428, EC 3.5.4.16). Catalysed by GTP cyclohydrolase IA: folE (B843_11215).
Step 2: Formamidopyrimidine nucleoside triphosphate <=> 2,5-Diaminopyrimidine nucleoside triphosphate. Formamidopyrimidine nucleoside triphosphate + H2O <=> 2,5-Diaminopyrimidine nucleoside triphosphate + Formate (R05046, EC 3.5.4.16). Catalysed by GTP cyclohydrolase IA: folE.
Step 3: 2,5-Diaminopyrimidine nucleoside triphosphate <=> 2,5-Diamino-6-(5'-triphosphoryl-3',4'-trihydroxy-2'-oxopentyl)-amino-4-oxopyrimidine (R05048, EC 3.5.4.16). Catalysed by GTP cyclohydrolase IA: folE.
Step 4: 2,5-Diamino-6-(5'-triphosphoryl-3',4'-trihydroxy-2'-oxopentyl)-amino-4-oxopyrimidine <=> 7,8-Dihydroneopterin 3'-triphosphate. 7,8-Dihydroneopterin 3'-triphosphate + H2O <=> 2,5-Diamino-6-(5'-triphosphoryl-3',4'-trihydroxy-2'-oxopentyl)-amino-4-oxopyrimidine (R04639, EC 3.5.4.16). Catalysed by GTP cyclohydrolase IA: folE.
Step 5: 7,8-Dihydroneopterin 3'-triphosphate <=> Dihydroneopterin phosphate. Reaction R04638. No gene is listed for this step.
Step 6: Dihydroneopterin phosphate <=> 7,8-Dihydroneopterin. Reaction R04621. No gene is listed for this step.
* Alternative to steps 5-6: 7,8-Dihydroneopterin 3'-triphosphate <=> 7,8-Dihydroneopterin. 7,8-Dihydroneopterin 3'-triphosphate + 3 H2O <=> 7,8-Dihydroneopterin + 3 Orthophosphate (R04620, EC 3.1.3.1). Catalysed by alkaline phosphatase D: B843_03790.
Step 7: 7,8-Dihydroneopterin <=> 6-(Hydroxymethyl)-7,8-dihydropterin. 7,8-Dihydroneopterin <=> Glycolaldehyde + 6-(Hydroxymethyl)-7,8-dihydropterin (R03504, EC 4.1.2.25). Catalysed by 7,8-dihydroneopterin aldolase/epimerase/oxygenase: B843_11205.
Step 8: 6-(Hydroxymethyl)-7,8-dihydropterin <=> 6-Hydroxymethyl-7,8-dihydropterin diphosphate. ATP + 6-(Hydroxymethyl)-7,8-dihydropterin <=> AMP + 6-Hydroxymethyl-7,8-dihydropterin diphosphate (R03503, EC 2.7.6.3). Catalysed by 2-amino-4-hydroxy-6-hydroxymethyldihydropteridine diphosphokinase: B843_11200.
Step 9: From the product of step 7: 6-(Hydroxymethyl)-7,8-dihydropterin <=> Dihydropteroate. 6-(Hydroxymethyl)-7,8-dihydropterin + 4-Aminobenzoate <=> Dihydropteroate + H2O (R03066, EC 2.5.1.15). Catalysed by dihydropteroate synthase: B843_05330, B843_11210.
Step 10: From the product of step 8: 6-Hydroxymethyl-7,8-dihydropterin diphosphate <=> Dihydropteroate. 6-Hydroxymethyl-7,8-dihydropterin diphosphate + 4-Aminobenzoate <=> Diphosphate + Dihydropteroate (R03067, EC 2.5.1.15). Catalysed by dihydropteroate synthase: B843_05330, B843_11210.
Step 11: Dihydropteroate <=> Dihydrofolate. ATP + Dihydropteroate + L-Glutamate <=> ADP + Orthophosphate + Dihydrofolate (R02237, EC 6.3.2.12, 6.3.2.17). Catalysed by dihydrofolate synthase / folylpolyglutamate synthase: B843_09920.
Step 12: Dihydrofolate <=> Tetrahydrofolate. Tetrahydrofolate + NAD+ <=> Dihydrofolate + NADH + H+ (R00936, EC 1.5.1.3). Catalysed by dihydrofolate reductase: B843_04345. Alternatively: Tetrahydrofolate + NADP+ <=> Dihydrofolate + NADPH + H+ (R00939, EC 1.5.1.3). Catalysed by dihydrofolate reductase: B843_04345.

Reaction sequence 4
Step 1: 5-Phospho-alpha-D-ribose 1-diphosphate + L-Glutamine <=> 5-Phosphoribosylamine. 5-Phosphoribosylamine + Diphosphate + L-Glutamate <=> L-Glutamine + 5-Phospho-alpha-D-ribose 1-diphosphate + H2O (R01072, EC 2.4.2.14). Catalysed by amidophosphoribosyltransferase: B843_10850.
Step 2: 5-Phosphoribosylamine <=> 5'-Phosphoribosylglycinamide. ATP + 5-Phosphoribosylamine + Glycine <=> ADP + Orthophosphate + 5'-Phosphoribosylglycinamide (R04144, EC 6.3.4.13). Catalysed by phosphoribosylamine---glycine ligase: B843_10975.
Step 3: 5'-Phosphoribosylglycinamide <=> 5'-Phosphoribosyl-N-formylglycinamide. 10-Formyltetrahydrofolate + 5'-Phosphoribosylglycinamide <=> Tetrahydrofolate + 5'-Phosphoribosyl-N-formylglycinamide (R04325, EC 2.1.2.2). Catalysed by phosphoribosylglycinamide formyltransferase 1: purN (B843_04435). Alternatively: Formate + ATP + 5'-Phosphoribosylglycinamide <=> ADP + Orthophosphate + 5'-Phosphoribosyl-N-formylglycinamide (R06974, EC 6.3.1.21). Catalysed by phosphoribosylglycinamide formyltransferase 2: purT (B843_11490).
Step 4: 5'-Phosphoribosyl-N-formylglycinamide <=> 2-(Formamido)-N1-(5'-phosphoribosyl)acetamidine. ATP + 5'-Phosphoribosyl-N-formylglycinamide + L-Glutamine + H2O <=> ADP + Orthophosphate + 2-(Formamido)-N1-(5'-phosphoribosyl)acetamidine + L-Glutamate (R04463, EC 6.3.5.3). Catalysed by phosphoribosylformylglycinamidine synthase: B843_00105.
Step 5: 2-(Formamido)-N1-(5'-phosphoribosyl)acetamidine <=> Aminoimidazole ribotide. ATP + 2-(Formamido)-N1-(5'-phosphoribosyl)acetamidine <=> ADP + Orthophosphate + Aminoimidazole ribotide (R04208, EC 6.3.3.1). Catalysed by phosphoribosylformylglycinamidine cyclo-ligase: B843_10845.
Step 6: Aminoimidazole ribotide <=> 5-Carboxyamino-1-(5-phospho-D-ribosyl)imidazole. ATP + Aminoimidazole ribotide + HCO3- <=> ADP + Orthophosphate + 5-Carboxyamino-1-(5-phospho-D-ribosyl)imidazole (R07404, EC 6.3.4.18). Catalysed by 5-(carboxyamino)imidazole ribonucleotide synthase: B843_02960.
Step 7: 5-Carboxyamino-1-(5-phospho-D-ribosyl)imidazole <=> 1-(5-Phospho-D-ribosyl)-5-amino-4-imidazolecarboxylate (R07405, EC 5.4.99.18). Catalysed by 5-(carboxyamino)imidazole ribonucleotide mutase: B843_02965.
Step 8: 1-(5-Phospho-D-ribosyl)-5-amino-4-imidazolecarboxylate <=> 1-(5'-Phosphoribosyl)-5-amino-4-(N-succinocarboxamide)-imidazole. ATP + 1-(5-Phospho-D-ribosyl)-5-amino-4-imidazolecarboxylate + L-Aspartate <=> ADP + Orthophosphate + 1-(5'-Phosphoribosyl)-5-amino-4-(N-succinocarboxamide)-imidazole (R04591, EC 6.3.2.6). Catalysed by phosphoribosylaminoimidazole-succinocarboxamide synthase: B843_10950.
Step 9: 1-(5'-Phosphoribosyl)-5-amino-4-(N-succinocarboxamide)-imidazole <=> 1-(5'-Phosphoribosyl)-5-amino-4-imidazolecarboxamide. 1-(5'-Phosphoribosyl)-5-amino-4-(N-succinocarboxamide)-imidazole <=> Fumarate + 1-(5'-Phosphoribosyl)-5-amino-4-imidazolecarboxamide (R04559, EC 4.3.2.2). Catalysed by adenylosuccinate lyase: B843_10955.
Step 10: 1-(5'-Phosphoribosyl)-5-amino-4-imidazolecarboxamide <=> 1-(5'-Phosphoribosyl)-5-formamido-4-imidazolecarboxamide. 10-Formyltetrahydrofolate + 1-(5'-Phosphoribosyl)-5-amino-4-imidazolecarboxamide <=> Tetrahydrofolate + 1-(5'-Phosphoribosyl)-5-formamido-4-imidazolecarboxamide (R04560, EC 2.1.2.3). Catalysed by phosphoribosylaminoimidazolecarboxamide formyltransferase / IMP cyclohydrolase: purH (B843_04440).
Step 11: 1-(5'-Phosphoribosyl)-5-formamido-4-imidazolecarboxamide <=> IMP. IMP + H2O <=> 1-(5'-Phosphoribosyl)-5-formamido-4-imidazolecarboxamide (R01127, EC 3.5.4.10). Catalysed by phosphoribosylaminoimidazolecarboxamide formyltransferase / IMP cyclohydrolase: purH.

Reaction sequence 5
Step 1: beta-D-Glucose 6-phosphate <=> D-Glucono-1,5-lactone 6-phosphate. beta-D-Glucose 6-phosphate + NADP+ <=> D-Glucono-1,5-lactone 6-phosphate + NADPH + H+ (R02736, EC 1.1.1.363, 1.1.1.49). Catalysed by glucose-6-phosphate 1-dehydrogenase: B843_07385. Alternatively: beta-D-Glucose 6-phosphate + NAD+ <=> D-Glucono-1,5-lactone 6-phosphate + NADH + H+ (R10907, EC 1.1.1.363). Catalysed by glucose-6-phosphate 1-dehydrogenase: B843_07385.
Step 2: D-Glucono-1,5-lactone 6-phosphate <=> 6-Phospho-D-gluconate. D-Glucono-1,5-lactone 6-phosphate + H2O <=> 6-Phospho-D-gluconate (R02035, EC 3.1.1.31). Catalysed by 6-phosphogluconolactonase: B843_07395.
Step 3: 6-Phospho-D-gluconate <=> D-Ribulose 5-phosphate. 6-Phospho-D-gluconate + NADP+ <=> D-Ribulose 5-phosphate + CO2 + NADPH + H+ (R01528, EC 1.1.1.44). Catalysed by 6-phosphogluconate dehydrogenase: B843_06870. Alternatively: 6-Phospho-D-gluconate + NAD+ <=> D-Ribulose 5-phosphate + CO2 + NADH + H+ (R10221, EC 1.1.1.343). Catalysed by 6-phosphogluconate dehydrogenase: B843_06870.
Step 4: D-Ribulose 5-phosphate <=> D-Xylulose 5-phosphate (R01529, EC 5.1.3.1). Catalysed by ribulose-phosphate 3-epimerase: B843_07470.
Step 5: From the product of step 3: D-Ribulose 5-phosphate <=> D-Ribose 5-phosphate. D-Ribose 5-phosphate <=> D-Ribulose 5-phosphate (R01056, EC 5.3.1.6). Catalysed by ribose 5-phosphate isomerase B: B843_10015.
Step 6: D-Ribose 5-phosphate + D-Xylulose 5-phosphate <=> Sedoheptulose 7-phosphate + D-Glyceraldehyde 3-phosphate. Sedoheptulose 7-phosphate + D-Glyceraldehyde 3-phosphate <=> D-Ribose 5-phosphate + D-Xylulose 5-phosphate (R01641, EC 2.2.1.1). Catalysed by transketolase: B843_07375.
Step 7: Sedoheptulose 7-phosphate + D-Glyceraldehyde 3-phosphate <=> D-Erythrose 4-phosphate + D-Fructose 6-phosphate (R08575, EC 2.2.1.2). Catalysed by transaldolase: B843_07380.
Step 8: D-Erythrose 4-phosphate + D-Xylulose 5-phosphate <=> D-Fructose 6-phosphate + D-Glyceraldehyde 3-phosphate. D-Fructose 6-phosphate + D-Glyceraldehyde 3-phosphate <=> D-Erythrose 4-phosphate + D-Xylulose 5-phosphate (R01067, EC 2.2.1.1). Catalysed by transketolase: B843_07375.
Step 9: D-Fructose 6-phosphate <=> alpha-D-Glucose 6-phosphate. alpha-D-Glucose 6-phosphate <=> D-Fructose 6-phosphate (R13199, EC 5.3.1.9). Catalysed by glucose-6-phosphate isomerase: pgi (B843_04405).
Step 10: alpha-D-Glucose 6-phosphate <=> beta-D-Glucose 6-phosphate (R02739, EC 5.1.3.15, 5.3.1.9). Catalysed by glucose-6-phosphate 1-epimerase: B843_12605; glucose-6-phosphate isomerase: pgi.

Reaction sequence 6
Step 1: Pyruvate <=> (S)-2-Acetolactate. (S)-2-Acetolactate + CO2 <=> 2 Pyruvate (R00226, EC 2.2.1.6). Catalysed by acetolactate synthase I/II/III large subunit: B843_06110; acetolactate synthase I/III small subunit: ilvH (B843_06115).
Step 2: (S)-2-Acetolactate <=> 3-Hydroxy-3-methyl-2-oxobutanoic acid (R05071, EC 1.1.1.86). Catalysed by ketol-acid reductoisomerase: B843_06120.
Step 3: 3-Hydroxy-3-methyl-2-oxobutanoic acid => (R)-2,3-Dihydroxy-3-methylbutanoate. (R)-2,3-Dihydroxy-3-methylbutanoate + NADP+ <=> 3-Hydroxy-3-methyl-2-oxobutanoic acid + NADPH + H+ (R04440, EC 1.1.1.86). Catalysed by ketol-acid reductoisomerase: B843_06120.
* Alternative to steps 2-3: (S)-2-Acetolactate => (R)-2,3-Dihydroxy-3-methylbutanoate. (R)-2,3-Dihydroxy-3-methylbutanoate + NADP+ <=> (S)-2-Acetolactate + NADPH + H+ (R04439, EC 1.1.1.86). Catalysed by ketol-acid reductoisomerase: B843_06120.
Step 4: (R)-2,3-Dihydroxy-3-methylbutanoate <=> 3-Methyl-2-oxobutanoic acid. (R)-2,3-Dihydroxy-3-methylbutanoate <=> 3-Methyl-2-oxobutanoic acid + H2O (R04441, EC 4.2.1.9). Catalysed by dihydroxy-acid dehydratase: B843_06095.
Step 5: 3-Methyl-2-oxobutanoic acid <=> L-Valine. L-Valine + 2-Oxoglutarate <=> 3-Methyl-2-oxobutanoic acid + L-Glutamate (R01214, EC 2.6.1.42). Catalysed by branched-chain amino acid aminotransferase: B843_09155.
Step 6: New starting compound: 2-Oxobutanoate <=> (S)-2-Aceto-2-hydroxybutanoate. Pyruvate + 2-Oxobutanoate <=> (S)-2-Aceto-2-hydroxybutanoate + CO2 (R08648, EC 2.2.1.6). Catalysed by acetolactate synthase I/II/III large subunit: B843_06110; acetolactate synthase I/III small subunit: ilvH.
Step 7: (S)-2-Aceto-2-hydroxybutanoate <=> (R)-3-Hydroxy-3-methyl-2-oxopentanoate (R05069, EC 1.1.1.86). Catalysed by ketol-acid reductoisomerase: B843_06120.
Step 8: (R)-3-Hydroxy-3-methyl-2-oxopentanoate => (R)-2,3-Dihydroxy-3-methylpentanoate. (R)-2,3-Dihydroxy-3-methylpentanoate + NADP+ <=> (R)-3-Hydroxy-3-methyl-2-oxopentanoate + NADPH + H+ (R05068, EC 1.1.1.86). Catalysed by ketol-acid reductoisomerase: B843_06120.
Step 9: (R)-2,3-Dihydroxy-3-methylpentanoate <=> (S)-3-Methyl-2-oxopentanoic acid. (R)-2,3-Dihydroxy-3-methylpentanoate <=> (S)-3-Methyl-2-oxopentanoic acid + H2O (R05070, EC 4.2.1.9). Catalysed by dihydroxy-acid dehydratase: B843_06095.
Step 10: (S)-3-Methyl-2-oxopentanoic acid <=> L-Isoleucine. L-Isoleucine + 2-Oxoglutarate <=> (S)-3-Methyl-2-oxopentanoic acid + L-Glutamate (R02199, EC 2.6.1.42). Catalysed by branched-chain amino acid aminotransferase: B843_09155.

Reaction sequence 7
Step 1: alpha-D-Glucose <=> alpha-D-Glucose 6-phosphate. ATP + alpha-D-Glucose <=> ADP + alpha-D-Glucose 6-phosphate (R01786, EC 2.7.1.2). Catalysed by glucokinase: B843_09075. Alternatively: Polyphosphate + alpha-D-Glucose <=> Polyphosphate + alpha-D-Glucose 6-phosphate (R02189, EC 2.7.1.63). Catalysed by polyphosphate glucokinase: B843_07905.
Step 2: alpha-D-Glucose 6-phosphate <=> D-Fructose 6-phosphate. Reaction R13199 (pgi), as in step 9 of reaction sequence 5.
Step 3: D-Fructose 6-phosphate <=> D-Fructose 1,6-bisphosphate. ATP + D-Fructose 6-phosphate <=> ADP + D-Fructose 1,6-bisphosphate (R00756, EC 2.7.1.11). Catalysed by ATP-dependent phosphofructokinase / diphosphate-dependent phosphofructokinase: B843_06020.
Step 4: D-Fructose 1,6-bisphosphate <=> Glycerone phosphate + D-Glyceraldehyde 3-phosphate (R01068, EC 4.1.2.13). Catalysed by fructose-bisphosphate aldolase, class II: B843_11575.
Step 5: Glycerone phosphate <=> D-Glyceraldehyde 3-phosphate. D-Glyceraldehyde 3-phosphate <=> Glycerone phosphate (R01015, EC 5.3.1.1). Catalysed by triosephosphate isomerase (TIM): tpiA (B843_07410).
Step 6: D-Glyceraldehyde 3-phosphate <=> 3-Phospho-D-glyceroyl phosphate. D-Glyceraldehyde 3-phosphate + Orthophosphate + NAD+ <=> 3-Phospho-D-glyceroyl phosphate + NADH + H+ (R01061, EC 1.2.1.12). Catalysed by glyceraldehyde 3-phosphate dehydrogenase (phosphorylating): B843_04755, B843_07420.
Step 7: 3-Phospho-D-glyceroyl phosphate <=> 3-Phospho-D-glycerate. ATP + 3-Phospho-D-glycerate <=> ADP + 3-Phospho-D-glyceroyl phosphate (R01512, EC 2.7.2.3). Catalysed by phosphoglycerate kinase: pgk (B843_07415).
Step 8: 3-Phospho-D-glycerate <=> 2-Phospho-D-glycerate. 2-Phospho-D-glycerate <=> 3-Phospho-D-glycerate (R01518, EC 5.4.2.11). Catalysed by 2,3-bisphosphoglycerate-dependent phosphoglycerate mutase: gpmA (B843_01815).
Step 9: 2-Phospho-D-glycerate <=> Phosphoenolpyruvate. 2-Phospho-D-glycerate <=> Phosphoenolpyruvate + H2O (R00658, EC 4.2.1.11). Catalysed by enolase 1/2/3: eno (B843_04925).
Step 10: Phosphoenolpyruvate <=> Pyruvate. ATP + Pyruvate <=> ADP + Phosphoenolpyruvate (R00200, EC 2.7.1.40). Catalysed by pyruvate kinase: B843_08695, B843_12280.

Reaction sequence 8
Step 1: 5-Phospho-alpha-D-ribose 1-diphosphate <=> 1-(5-Phospho-D-ribosyl)-ATP. 1-(5-Phospho-D-ribosyl)-ATP + Diphosphate <=> ATP + 5-Phospho-alpha-D-ribose 1-diphosphate (R01071, EC 2.4.2.17). Catalysed by ATP phosphoribosyltransferase: hisG (B843_07100).
Step 2: 1-(5-Phospho-D-ribosyl)-ATP <=> Phosphoribosyl-AMP. 1-(5-Phospho-D-ribosyl)-ATP + H2O <=> Phosphoribosyl-AMP + Diphosphate (R04035, EC 3.6.1.31). Catalysed by phosphoribosyl-ATP pyrophosphohydrolase: hisE (B843_07105).
Step 3: Phosphoribosyl-AMP <=> 5-(5-Phospho-D-ribosylaminoformimino)-1-(5-phosphoribosyl)-imidazole-4-carboxamide. Phosphoribosyl-AMP + H2O <=> 5-(5-Phospho-D-ribosylaminoformimino)-1-(5-phosphoribosyl)-imidazole-4-carboxamide (R04037, EC 3.5.4.19). Catalysed by phosphoribosyl-AMP cyclohydrolase: hisI (B843_08715).
Step 4: 5-(5-Phospho-D-ribosylaminoformimino)-1-(5-phosphoribosyl)-imidazole-4-carboxamide <=> N-(5'-Phospho-D-1'-ribulosylformimino)-5-amino-1-(5''-phospho-D-ribosyl)-4-imidazolecarboxamide (R04640, EC 5.3.1.16). Catalysed by phosphoribosyl isomerase A: B843_08730.
Step 5: N-(5'-Phospho-D-1'-ribulosylformimino)-5-amino-1-(5''-phospho-D-ribosyl)-4-imidazolecarboxamide <=> D-erythro-1-(Imidazol-4-yl)glycerol 3-phosphate. N-(5'-Phospho-D-1'-ribulosylformimino)-5-amino-1-(5''-phospho-D-ribosyl)-4-imidazolecarboxamide + L-Glutamine <=> D-erythro-1-(Imidazol-4-yl)glycerol 3-phosphate + 1-(5'-Phosphoribosyl)-5-amino-4-imidazolecarboxamide + L-Glutamate (R04558, EC 4.3.2.10). Catalysed by imidazole glycerol-phosphate synthase subunit HisF: B843_08720; imidazole glycerol-phosphate synthase subunit HisH: hisH (B843_08735).
Step 6: D-erythro-1-(Imidazol-4-yl)glycerol 3-phosphate <=> 3-(Imidazol-4-yl)-2-oxopropyl phosphate. D-erythro-1-(Imidazol-4-yl)glycerol 3-phosphate <=> 3-(Imidazol-4-yl)-2-oxopropyl phosphate + H2O (R03457, EC 4.2.1.19). Catalysed by imidazoleglycerol-phosphate dehydratase: hisB (B843_08750).
Step 7: 3-(Imidazol-4-yl)-2-oxopropyl phosphate <=> L-Histidinol phosphate. L-Histidinol phosphate + 2-Oxoglutarate <=> 3-(Imidazol-4-yl)-2-oxopropyl phosphate + L-Glutamate (R03243, EC 2.6.1.9). Catalysed by histidinol-phosphate aminotransferase: B843_00830, B843_08755, B843_09335.
Step 8: L-Histidinol phosphate <=> L-Histidinol. L-Histidinol phosphate + H2O <=> L-Histidinol + Orthophosphate (R03013, EC 3.1.3.15). Catalysed by histidinol-phosphatase: B843_03930.
Step 9: L-Histidinol <=> L-Histidinal. L-Histidinol + NAD+ <=> L-Histidinal + NADH + H+ (R03012, EC 1.1.1.23). Catalysed by histidinol dehydrogenase: hisD (B843_08760).
Step 10: L-Histidinal <=> L-Histidine. L-Histidinal + H2O + NAD+ <=> L-Histidine + NADH + H+ (R01163, EC 1.1.1.23). Catalysed by histidinol dehydrogenase: hisD.

Reaction sequence 9
Step 1: L-Aspartate <=> 4-Phospho-L-aspartate. ATP + L-Aspartate <=> ADP + 4-Phospho-L-aspartate (R00480, EC 2.7.2.4). Catalysed by aspartate kinase: B843_12300.
Step 2: 4-Phospho-L-aspartate <=> L-Aspartate 4-semialdehyde. L-Aspartate 4-semialdehyde + Orthophosphate + NADP+ <=> 4-Phospho-L-aspartate + NADPH + H+ (R02291, EC 1.2.1.11). Catalysed by aspartate-semialdehyde dehydrogenase: B843_12295.
Step 3: L-Aspartate 4-semialdehyde <=> (2S,4S)-4-Hydroxy-2,3,4,5-tetrahydrodipicolinate. L-Aspartate 4-semialdehyde + Pyruvate <=> (2S,4S)-4-Hydroxy-2,3,4,5-tetrahydrodipicolinate + H2O (R10147, EC 4.3.3.7). Catalysed by 4-hydroxy-tetrahydrodipicolinate synthase: B843_08165.
Step 4: (2S,4S)-4-Hydroxy-2,3,4,5-tetrahydrodipicolinate <=> 2,3,4,5-Tetrahydrodipicolinate. 2,3,4,5-Tetrahydrodipicolinate + NAD+ + H2O <=> (2S,4S)-4-Hydroxy-2,3,4,5-tetrahydrodipicolinate + NADH + H+ (R04198, EC 1.17.1.8). Catalysed by 4-hydroxy-tetrahydrodipicolinate reductase: B843_08185. Alternatively: 2,3,4,5-Tetrahydrodipicolinate + NADP+ + H2O <=> (2S,4S)-4-Hydroxy-2,3,4,5-tetrahydrodipicolinate + NADPH + H+ (R04199, EC 1.17.1.8). Catalysed by 4-hydroxy-tetrahydrodipicolinate reductase: B843_08185.
Step 5: 2,3,4,5-Tetrahydrodipicolinate <=> N-Succinyl-2-L-amino-6-oxoheptanedioate. Succinyl-CoA + 2,3,4,5-Tetrahydrodipicolinate + H2O <=> CoA + N-Succinyl-2-L-amino-6-oxoheptanedioate (R04365, EC 2.3.1.117). Catalysed by 2,3,4,5-tetrahydropyridine-2,6-dicarboxylate N-succinyltransferase: B843_05305, B843_05315.
Step 6: N-Succinyl-2-L-amino-6-oxoheptanedioate <=> N-Succinyl-LL-2,6-diaminoheptanedioate. N-Succinyl-LL-2,6-diaminoheptanedioate + 2-Oxoglutarate <=> N-Succinyl-2-L-amino-6-oxoheptanedioate + L-Glutamate (R04475, EC 2.6.1.17). Catalysed by acetylornithine/N-succinyldiaminopimelate aminotransferase: argD (B843_06595); N-succinyldiaminopimelate aminotransferase: B843_04085.
Step 7: N-Succinyl-LL-2,6-diaminoheptanedioate <=> LL-2,6-Diaminoheptanedioate. N-Succinyl-LL-2,6-diaminoheptanedioate + H2O <=> Succinate + LL-2,6-Diaminoheptanedioate (R02734, EC 3.5.1.18). Catalysed by succinyl-diaminopimelate desuccinylase: B843_05320.
Step 8: LL-2,6-Diaminoheptanedioate <=> meso-2,6-Diaminoheptanedioate (R02735, EC 5.1.1.7). Catalysed by diaminopimelate epimerase: dapF (B843_08060).
Step 9: meso-2,6-Diaminoheptanedioate <=> L-Lysine. meso-2,6-Diaminoheptanedioate <=> L-Lysine + CO2 (R00451, EC 4.1.1.20). Catalysed by diaminopimelate decarboxylase: B843_03740, B843_05755.

The pathway described above: Metabolic pathways - Corynebacterium vitaeruminis
KEGG pathway cvt01100
Class: Pathway map
